AGORA2 Staphylococcus aureus subsp aureus 21269, a genome-scale metabolic model of Staphylococcus aureus subsp aureus 21269: subsystems with one or two reactions

- 1-Hydroxy-2-naphthoate + 2 H+ + NADH + O2 → 1,2-Naphthalenediol + CO2 + H2O + NAD+ in the cytosol. Salicylate hydroxylase (EC 1.14.13.1), encoded by SA21269_RS08320.
- H+ + NADH + O2 + Salicylic acid, o-Hydroxybenzoic acid → Catechol + CO2 + H2O + NAD+ in the cytosol. salicylate,NADH:oxygen oxidoreductase (1-hydroxylating, decarboxylating) (EC 1.14.13.1), encoded by SA21269_RS08320.
Subsystem: Polycyclic aromatic hydrocarbon degradation

- 2-Hydroxymuconate ⇌ 4-Oxalocrotonate in the cytosol. 4-oxalocrotonate tautomerase (EC 5.3.2.6), encoded by SA21269_RS11865.
Subsystem: Benzoate degradation

- H2O + O-Phospho-4-hydroxy-L-threonine → 4-Hydroxy-L-threonine + phosphate in the cytosol. 4-Hydroxy-L-threonine synthase (EC 4.2.3.1), encoded by SA21269_RS11680.
- Glyceraldehyde 3-phosphate + L-glutamine + D-ribulose 5-phosphate(2-) → L-glutamate + 3 H2O + H+ + phosphate + Pyridoxal 5-phosphate in the cytosol. Pyridoxine biosynthesis glutamine amidotransferase (EC 2.4.2.-), encoded by SA21269_RS04065 or SA21269_RS04070.
Subsystem: Vitamin B6 metabolism

- formaldehyde + D-ribulose 5-phosphate(2-) ⇌ D-arabino-6-Phospho-hex-3-ulose in the cytosol. D-arabino-3-Hexulose 6-phosphate formaldehyde-lyase (EC 4.1.2.43), encoded by SA21269_RS12565.
- D-arabino-6-Phospho-hex-3-ulose ⇌ D-Fructose 6-phosphate in the cytosol. 6-phospho-3-hexuloisomerase (EC 5.3.1.27), encoded by SA21269_RS12560.
Subsystem: Methane metabolism

- L-arabinitol + NADP+ ⇌ L-arabinose + H+ + NADPH in the cytosol. L-arabinitol:NADP oxidoreductase (EC 1.1.1.21), encoded by SA21269_RS13050 or SA21269_RS15015.
- L-Ribulose 5-phosphate ⇌ L-Xylulose 5-phosphate in the cytosol. L-ribulose-5-phosphate 3-epimerase (EC 5.1.3.22, 5.-.-.-), encoded by 904749.3.553_38.peg.
Subsystem: Pentose and glucuronate interconversions

- Benzamide + H2O → benzoate + Ammonium in the cytosol. Acylamide aminohydrolase (EC 3.5.1.4), encoded by SA21269_RS07380.
Subsystem: Aminobenzoate degradation

- 4 H+ [cytosol] + 0.5 O2 [cytosol] + Ubiquinol-8 [cytosol] → H2O [cytosol] + 4 H+ [extracellular space] + Ubiquinone-8 [cytosol]. Cytochrome Cbb3 oxidase (Ubiquinol) (EC 1.10.3.10), encoded by 904749.3.1337_12.peg or 904749.3.1338_11.peg or 904749.3.1339_9.peg or 904749.3.1340_10.peg.
- H2O + Diphosphate → H+ + 2 phosphate in the cytosol. Inorganic Diphosphatase (EC 3.6.1.1), encoded by SA21269_RS09785.
Subsystem: Oxidative phosphorylation

- L-Glutamyl-tRNA(Glu) + H+ + NADPH → L-Glutamate 1-semialdehyde + NADP+ + tRNA (Glu) in the cytosol. glutamyl-tRNA reductase (EC 1.2.1.70), encoded by SA21269_RS05040.
- ATP + L-glutamate + tRNA (Glu) → AMP + L-Glutamyl-tRNA(Glu) + Diphosphate in the cytosol. Glutamyl-tRNA synthetase (EC 6.1.1.17), encoded by SA21269_RS04020.
Subsystem: tRNA Charging

- CO2 + H2O ⇌ H+ + Bicarbonate in the cytosol. Carboxylic Acid Dissociation (EC 4.2.1.1), no gene assigned.
Subsystem: Miscellaneous

- H2O + selenomethionine ⇌ 2-Oxobutanoate + Methaneselenol + Ammonium in the cytosol. Cystathionine Gamma-Lyase (EC 4.4.1.1), encoded by 904749.3.1360.peg.
Subsystem: Selenoamino acid metabolism

- H2O + Isochorismate → 2,3-Dihydro-2,3-dihydroxybenzoate + Pyruvate in the cytosol. isochorismatase (EC 3.3.2.1), encoded by SA21269_RS15240.
Subsystem: Biosynthesis of siderophore group nonribosomal peptides

- NADH + 2 Nitric oxide + 2 O2 → H+ + NAD+ + 2 Nitrate in the cytosol. nitric oxide dioxygenase (EC 1.14.12.17), encoded by 904749.3.153_87.peg.
- NADPH + 2 Nitric oxide + 2 O2 → H+ + NADP+ + 2 Nitrate in the cytosol. nitric oxide dioxygenase (EC 1.14.12.17), encoded by 904749.3.153_87.peg.
Subsystem: Nitrogen metabolism

- ATP + Lipoate ⇌ lipoyl-AMP(1-) + Diphosphate in the cytosol. RE1944 (EC 2.3.1.65), encoded by SA21269_RS05780 or SA21269_RS13920.
Subsystem: Lipoate metabolism

- 5 H+ + 3 NADPH + Sulfite → 3 H2O + Hydrogen sulfide + 3 NADP+ in the cytosol. sulfite reductase (NADPH2) (EC 1.8.1.2), encoded by 904749.3.2101_15.peg.
- H+ + NADPH + Oxidized thioredoxin ⇌ NADP+ + Reduced thioredoxin in the cytosol. Thioredoxin reductase (EC 1.8.1.9), encoded by SA21269_RS12730 or SA21269_RS08660 or SA21269_RS16420.
Subsystem: Sulfur metabolism

- H2O + Peptide-L-methionine + Oxidized thioredoxin ⇌ Peptide-L-methionine (R)-S-oxide + Reduced thioredoxin in the cytosol. Peptide-methionine thioredoxin-disulfide S-oxidoreductase, encoded by SA21269_RS12175.
Subsystem: Others